EMBL GEMs Rothia mucilaginosa DY 18: Fatty Acid Metabolism
Organism: Rothia mucilaginosa DY 18
3 reactions and 1 gene.
The model file names no subsystems; reactions are grouped by the subsystem or pathway that their identifiers have in BiGG, VMH, KEGG or MetaCyc, so a group may be only a fragment of its pathway.

- ATP + 9 CoA + 7 FAD + 8 H2O + 8 NAD+ + Octadecenoate (n-C18:1) -> 9 Acetyl-CoA + AMP + 7 FADH2 + 8 H+ + 8 NADH + Diphosphate in the cytosol. FAO10, no gene assigned.
- Dodecanoate (n-C12:0) + 3 H+ + Malonyl-CoA + 2 NADPH -> CO2 + CoA + H2O + 2 NADP+ + Tetradecanoate (n-C14:0) in the cytosol. Fatty acid synthase  n C140 (EC 2.3.1.85), encoded by WP_044150503.1.
- 3 H+ + Malonyl-CoA + 2 NADPH + Octadecanoate (n-C18:0) -> CO2 + CoA + H2O + 2 NADP+ + Arachidic acid in the cytosol. FAS200, no gene assigned.